One subsystem of Rhodosporidium toruloides-GEM_v1.3.0 (SysBioChalmers/MESBcourse), a genome-scale metabolic model of Rhodotorula toruloides NP11: 20 reactions and 18 genes.
The model file names no subsystems; reactions are grouped by the subsystem or pathway that their identifiers have in BiGG, VMH, KEGG or MetaCyc, so a group may be only a fragment of its pathway.

- 29.2494 prot_M7WSY2 [cytoplasm] + H+ [mitochondrion] + L-glycine [mitochondrion] + succinyl-CoA [mitochondrion] -> 5-aminolevulinate [mitochondrion] + CO2 [mitochondrion] + CoA [mitochondrion]. 5-aminolevulinate synthase (EC 2.3.1.37), encoded by RHTO_02047. Included by getModelFromHomology
- 11.6783 prot_M7XIT2 + ATP + L-glutamate + tRNA(Glu) -> AMP + diphosphate + Glu-tRNA(Glu) in the cytoplasm. glutamyl-tRNA synthetase (EC 6.1.1.17), encoded by RHTO_03621. Included by getModelFromHomology
- 8.0976 prot_M7WX37 [cytoplasm] + ATP [mitochondrion] + L-glutamate [mitochondrion] + tRNA(Glu) [mitochondrion] -> AMP [mitochondrion] + diphosphate [mitochondrion] + Glu-tRNA(Glu) [mitochondrion]. glutamyl-tRNA synthetase (EC 6.1.1.17), encoded by RHTO_08004. Included by getModelFromHomology
- 0.659265 prot_M7X6Z4 + 2 5-aminolevulinate -> H+ + 2 H2O + porphobilinogen in the cytoplasm. porphobilinogen synthase (EC 4.2.1.24), encoded by RHTO_04450. Included by getModelFromHomology
- 66.8467 prot_M7WXK9 + H2O + 4 porphobilinogen -> 4 ammonium + preuroporphyrinogen in the cytoplasm. hydroxymethylbilane synthase (EC 2.5.1.61), encoded by RHTO_08149. Included by getModelFromHomology
- 0.0106957 prot_M7X9Q9 + preuroporphyrinogen -> H2O + uroporphyrinogen III in the cytoplasm. uroporphyrinogen-III synthase (EC 4.2.1.75), encoded by RHTO_03383. Included by getModelFromHomology
- 39.5224 prot_M7X998 + 4 H+ + uroporphyrinogen III -> 4 CO2 + coproporphyrinogen III in the cytoplasm. uroporphyrinogen decarboxylase (uroporphyrinogen III) (EC 4.1.1.37), encoded by RHTO_03490. Included by getModelFromHomology
- 813.333 prot_M7WQC9 + coproporphyrinogen III + 2 H+ + oxygen -> 2 CO2 + 2 H2O + protoporphyrinogen in the cytoplasm. coproporphyrinogen oxidase (O2 required) (EC 1.3.3.3), encoded by RHTO_03472. Included by getModelFromHomology
- 0.534481 prot_M7XHH2 + 2 S-adenosyl-L-methionine + uroporphyrinogen III -> H+ + precorrin-2 + 2 S-adenosyl-L-homocysteine in the cytoplasm. uroporphyrinogen methyltransferase (EC 2.1.1.107), encoded by RHTO_07676. Included by getModelFromHomology
- 222.778 prot_M7XCF3 + NAD + precorrin-2 -> H+ + NADH + sirohydrochlorin in the cytoplasm. sirohydrochlorin dehydrogenase (EC 1.3.1.76, 4.99.1.4), encoded by RHTO_01915. Included by getModelFromHomology
- 222.778 prot_M7XCF3 + iron(2+) + sirohydrochlorin -> 3 H+ + siroheme in the cytoplasm. sirohydrochlorin ferrochetalase (EC 1.3.1.76, 4.99.1.4), encoded by RHTO_01915. Included by getModelFromHomology
- 1.30043 prot_M7XEX0 [cytoplasm] + 3 oxygen [mitochondrion] + 2 protoporphyrinogen [mitochondrion] -> 6 H2O [mitochondrion] + 2 protoporphyrin [mitochondrion]. protoporphyrinogen oxidase (EC 1.3.3.4), encoded by RHTO_00658. Included by getModelFromHomology
- 28.1875 prot_M7X476 [cytoplasm] + iron(2+) [mitochondrion] + protoporphyrin [mitochondrion] -> ferroheme b [mitochondrion] + 2 H+ [mitochondrion]. ferrochelatase (EC 4.99.1.1), encoded by RHTO_05995. Included by getModelFromHomology
- 21.4192 prot_M7WGF6 [cytoplasm] + farnesyl diphosphate [mitochondrion] + ferroheme b [mitochondrion] + H2O [mitochondrion] -> diphosphate [mitochondrion] + heme o [mitochondrion]. Heme O synthase (EC 2.5.1.-), encoded by RHTO_04291. Included by getModelFromHomology
- 0.632693 prot_M7X6L4 [cytoplasm] + 0.233236 prot_M7XYT4 [cytoplasm] + heme o [mitochondrion] + NADH [mitochondrion] + oxygen [mitochondrion] -> H2O [mitochondrion] + heme a [mitochondrion] + NAD [mitochondrion]. heme O monooxygenase (EC 1.18.1.6), encoded by RHTO_04491 and RHTO_03202. Included by getModelFromHomology
- 0.625228 prot_M7XIY2 [cytoplasm] + heme o [mitochondrion] + NADH [mitochondrion] + oxygen [mitochondrion] -> H2O [mitochondrion] + heme a [mitochondrion] + NAD [mitochondrion]. heme O monooxygenase (EC 1.18.1.6), encoded by RHTO_06903. Included by getModelFromHomology
- 0.000681804 prot_M7XLF1 [cytoplasm] + ferroheme b [mitochondrion] + Apocytochrome c [mitochondrion] -> Cytochrome c [mitochondrion]. Cytochrome c apocytochrome-c-lyase (reversible) (EC 4.4.1.-, 4.4.1.17), encoded by RHTO_02286. Included by getModelFromHomology
- 0.000681804 prot_M7XLF1 [cytoplasm] + Cytochrome c [mitochondrion] -> ferroheme b [mitochondrion] + Apocytochrome c [mitochondrion]. Cytochrome c apocytochrome-c-lyase (EC 4.4.1.-, 4.4.1.17), encoded by RHTO_02286. Included by getModelFromHomology
- 0.000736151 prot_M7WXN3 [cytoplasm] + ferroheme b [mitochondrion] + Apocytochrome c [mitochondrion] -> Cytochrome c [mitochondrion]. Cytochrome c apocytochrome-c-lyase (reversible) (EC 4.4.1.-, 4.4.1.17), encoded by RHTO_07696. Included by getModelFromHomology
- 0.000736151 prot_M7WXN3 [cytoplasm] + Cytochrome c [mitochondrion] -> ferroheme b [mitochondrion] + Apocytochrome c [mitochondrion]. Cytochrome c apocytochrome-c-lyase (EC 4.4.1.-, 4.4.1.17), encoded by RHTO_07696. Included by getModelFromHomology

Subsystem: Porphyrin and chlorophyll metabolism